# Mismatch repair - Escherichia coli clone D i14
KEGG pathway elc03430
Organism: Escherichia coli clone D i14 (Prokaryotes > Bacteria > Enterobacteria > Escherichia)
Genes are placed on KEGG's reference pathway by orthology. The organism may not use every step.
Class: Genetic Information Processing > Replication and repair

DNA mismatch repair (MMR) is a highly conserved biological pathway that plays a key role in maintaining genomic stability. MMR corrects DNA mismatches generated during DNA replication, thereby preventing mutations from becoming permanent in dividing cells. MMR also suppresses homologous recombination and was recently shown to play a role in DNA damage signaling. Defects in MMR are associated with genome-wide instability, predisposition to certain types of cancer including HNPCC, resistance to certain chemotherapeutic agents, and abnormalities in meiosis and sterility in mammalian systems. The Escherichia coli MMR pathway has been extensively studied and is well characterized. In E. coli, the mismatch-activated MutS-MutL-ATP complex licenses MutH to incise the nearest unmethylated GATC sequence. UvrD and an exonuclease generate a gap. This gap is filled by pol III and DNA ligase. The GATC sites are then methylated by Dam. Several human MMR proteins have been identified based on their homology to E. coli MMR proteins. These include human homologs of MutS and MutL. Although E. coli MutS and MutL proteins are homodimers, human MutS and MutL homologs are heterodimers. The role of hemimethylated dGATC sites as a signal for strand discrimination is not conserved from E. coli to human. Human MMR is presumed to be nick-directed in vivo, and is thought to discriminate daughter and template strands using a strand-specific nick.

## Genes
* mutS (i14_3023): DNA mismatch repair protein MutS [K03555]
* mutL (i14_4762): DNA mismatch repair protein [K03572]
* mutH (i14_3147): DNA mismatch repair protein [K03573]
* uvrD (i14_4327): DNA-dependent helicase II [K03657; EC 5.6.2.4]
* sbcB (i14_2340): exonuclease I [K01141; EC 3.1.11.1]
* xseA (i14_2824): exodeoxyribonuclease VII large subunit [K03601; EC 3.1.11.6]
* xseB (i14_0514): exodeoxyribonuclease VII small subunit [K03602; EC 3.1.11.6]
* i14_2072: exodeoxyribonuclease X [K10857; EC 3.1.11.-]
* recJ (i14_3192): ssDNA exonuclease RecJ [K07462; EC 3.1.-.-]
* i14_0252: putative single stranded DNA-binding protein [K03111]
* ssb (i14_4633): single-stranded DNA-binding protein [K03111]
* dnaE (i14_0204): DNA polymerase III subunit alpha [K02337; EC 2.7.7.7]
* dnaN (i14_4216): DNA polymerase III subunit beta [K02338; EC 2.7.7.7]
* dnaX (i14_0565): DNA polymerase III subunits gamma and tau [K02343; EC 2.7.7.7]
* holA (i14_0700): DNA polymerase III subunit delta [K02340; EC 2.7.7.7]
* holB (i14_1253): DNA polymerase III subunit delta' [K02341; EC 2.7.7.7]
* dnaQ (i14_0234): DNA polymerase III subunit epsilon [K02342; EC 2.7.7.7]
* holE (i14_2070): DNA polymerase III subunit theta [K02345; EC 2.7.7.7]
* holC (i14_4863): DNA polymerase III subunit chi [K02339; EC 2.7.7.7]
* holD (i14_4967): DNA polymerase III subunit psi [K02344; EC 2.7.7.7]
* ligA (i14_2743): NAD-dependent DNA ligase LigA [K01972; EC 6.5.1.2]
* ligB (i14_4133): NAD-dependent DNA ligase LigB [K01972; EC 6.5.1.2]
* dam (i14_3829): DNA adenine methylase [K06223; EC 2.1.1.72]
* i14_1106: hypothetical protein
